C_difficile_630 (cumbof/muODE): genome-scale metabolic model of an organism or community that the file does not name
File C_difficile_630.gapseq.xml.gz in the GitHub repository cumbof/muODE.
gapseq version: 2.1.0; Sequence DB version: 1.5 (Bacteria, 2026-05-29)

The model has 2051 reactions, 1716 metabolites and 622 genes. Metabolites by compartment: cytosol 1549, extracellular space 159, periplasm 8.

Subsystems (reactions, genes):
- Reactions with no subsystem: 384, 114
- Exchange and demand reactions: 159, 0
- palmitate biosynthesis II (type II fatty acid synthase): 114, 9
- stearate biosynthesis II (bacteria and plants): 114, 9
- PWY-8279: 113, 9
- oleate beta-oxidation: 112, 8
- stearate biosynthesis IV: 100, 8
- fatty acid salvage: 91, 8
- anteiso-branched-chain fatty acid biosynthesis: 90, 10
- odd iso-branched-chain fatty acid biosynthesis: 90, 10
- even iso-branched-chain fatty acid biosynthesis: 90, 10
- fatty acid elongation -- saturated: 88, 7
- heterolactic fermentation: 82, 17
- mycolate biosynthesis: 82, 9
- palmitoleate biosynthesis I (from (5Z)-dodec-5-enoate): 81, 9
- (5Z)-dodecenoate biosynthesis II: 80, 10
- glycolysis III (from glucose): 77, 13
- streptorubin B biosynthesis: 77, 7
- 8-amino-7-oxononanoate biosynthesis I: 75, 7
- gondoate biosynthesis (anaerobic): 75, 7
- oleate biosynthesis IV (anaerobic): 75, 7
- (5Z)-dodecenoate biosynthesis I: 75, 7
- cis-vaccenate biosynthesis: 71, 9
- 1,3-propanediol biosynthesis (engineered): 63, 7
- BIFIDOSHUNT2: 62, 13
- platensimycin biosynthesis: 62, 8
- Bifidobacterium shunt: 61, 13
- fatty acid beta-oxidation I: 60, 5
- benzoyl-CoA biosynthesis: 60, 5
- pyruvate fermentation to hexanol (engineered): 58, 9
- octane oxidation: 58, 5
- 8-amino-7-oxononanoate biosynthesis IV: 58, 5
- L-glutamate degradation V (via hydroxyglutarate): 57, 19
- pyruvate fermentation to butanol I: 55, 20
- glycogen degradation I: 54, 8
- adipate degradation: 54, 8
- pyrimidine deoxyribonucleotides de novo biosynthesis III: 52, 15
- pyrimidine deoxyribonucleotides de novo biosynthesis I: 51, 14
- pyruvate fermentation to butanoate: 49, 23
- pyruvate fermentation to butanol II (engineered): 48, 9
- (R)- and (S)-3-hydroxybutanoate biosynthesis (engineered): 48, 5
- sucrose degradation III (sucrose invertase): 47, 5
- L-tryptophan degradation V (side chain pathway): 47, 6
- methyl ketone biosynthesis (engineered): 46, 6
- glycogen degradation II: 45, 4
- 6-gingerol analog biosynthesis (engineered): 45, 5
- glycolysis I (from glucose 6-phosphate): 44, 14
- ethanol degradation II: 44, 6
- glutaryl-CoA degradation: 44, 8
- adipate biosynthesis: 44, 5
- PWY-8427: 44, 4
- glucose and glucose-1-phosphate degradation: 42, 3
- GDP-glucose biosynthesis: 42, 3
- benzoyl-CoA degradation I (aerobic): 42, 5
- phenylacetate degradation I (aerobic): 42, 5
- trehalose degradation IV: 41, 4
- cholesterol degradation to androstenedione I (cholesterol oxidase): 41, 3
- cholesterol degradation to androstenedione II (cholesterol dehydrogenase): 41, 3
- glycolysis II (from fructose 6-phosphate): 40, 13
- 2-methylpropene degradation: 40, 4
- methyl tert-butyl ether degradation: 40, 4
- palmitate biosynthesis I (type I fatty acid synthase): 40, 10
- pyruvate fermentation to isobutanol (engineered): 39, 9
- pyrimidine deoxyribonucleotides biosynthesis from CTP: 39, 15
- trehalose degradation I (low osmolarity): 39, 2
- androstenedione degradation: 38, 3
- androstenedione degradation II (anaerobic): 38, 3
- glycolysis IV (plant cytosol): 37, 14
- trehalose degradation II (cytosolic): 37, 0
- pyrimidine deoxyribonucleotides de novo biosynthesis II: 36, 6
- long chain fatty acid ester synthesis (engineered): 35, 3
- ethylmalonyl-CoA pathway: 33, 7
- PWY-8425: 33, 7
- long-chain fatty acid activation: 33, 0
- wax esters biosynthesis II: 33, 0
- D-mannose degradation I: 32, 9
- L-isoleucine degradation I: 31, 8
- UTP and CTP dephosphorylation I: 30, 10
- tunicamycin biosynthesis: 30, 4
- 4-oxopentanoate degradation: 30, 5
- polyhydroxybutanoate biosynthesis: 29, 5
- inosine 5'-phosphate degradation: 28, 5
- adenosine nucleotides degradation II: 28, 5
- L-tyrosine degradation V (Stickland reaction): 28, 12
- 3-methylbutanol biosynthesis (engineered): 28, 9
- butanol and isobutanol biosynthesis (engineered): 27, 8
- guanosine nucleotides degradation III: 27, 5
- L-phenylalanine degradation VI (Stickland reaction): 27, 12
- L-lysine fermentation to acetate and butanoate: 26, 17
- pyruvate fermentation to acetone: 25, 8
- PWY-8017-2: 25, 12
- L-isoleucine biosynthesis I (from threonine): 24, 6
- MUC-GLYCAN DEG: 24, 8
- peptidoglycan recycling I: 24, 8
- ethanolamine utilization: 24, 11
- isopropanol biosynthesis (engineered): 24, 8
- aromatic biogenic amine degradation (bacteria): 24, 4
- limonene degradation IV (anaerobic): 24, 6
- L-valine degradation II: 24, 4
- acetylene degradation: 23, 9
- pyruvate fermentation to ethanol III: 23, 8
- isoprene biosynthesis II (engineered): 23, 6
- mevalonate pathway I: 23, 6
- hypotaurine degradation: 23, 4
- (S)-propane-1,2-diol degradation: 23, 11
- formaldehyde assimilation II (assimilatory RuMP Cycle): 23, 8
- L-isoleucine biosynthesis III: 22, 8
- pyruvate fermentation to ethanol I: 22, 8
- acetoacetate degradation (to acetyl CoA): 22, 4
- mevalonate pathway II (archaea): 22, 2
- sitosterol degradation to androstenedione: 22, 2
- L-valine biosynthesis: 21, 5
- adenosine deoxyribonucleotides de novo biosynthesis II: 21, 4
- guanosine deoxyribonucleotides de novo biosynthesis II: 21, 4
- gluconeogenesis I: 21, 16
- 2-deoxy-D-ribose degradation II: 21, 3
- FOLATE-SYN-GS1: 21, 14
- tRNA charging: 21, 24
- pyruvate fermentation to ethanol II: 20, 7
- pyrimidine deoxyribonucleotide phosphorylation: 20, 3
- adenine and adenosine salvage III: 20, 7
- ethanol degradation I: 20, 4
- reductive TCA cycle I: 20, 7
- L-methionine biosynthesis I: 20, 10
- guanosine ribonucleotides de novo biosynthesis: 19, 4
- guanine and guanosine salvage II: 19, 4
- ethylbenzene degradation (anaerobic): 19, 2
- 4-ethylphenol degradation (anaerobic): 19, 2
- NAD salvage pathway III (to nicotinamide riboside): 18, 5
- guanine and guanosine salvage: 18, 6
- methylaspartate cycle: 18, 4
- muropeptide degradation: 18, 5
- L-valine degradation I: 18, 9
- L-isoleucine biosynthesis II: 17, 7
- pyrimidine deoxyribonucleotides dephosphorylation: 17, 3
- purine deoxyribonucleosides salvage: 17, 2
- guanosine deoxyribonucleotides de novo biosynthesis I: 17, 3
- adenosine deoxyribonucleotides de novo biosynthesis: 17, 3
- TCA cycle I (prokaryotic): 17, 5
- PWY-8440: 17, 10
- L-isoleucine biosynthesis IV: 16, 9
- ppGpp biosynthesis: 16, 3
- Entner-Doudoroff pathway III (semi-phosphorylative): 16, 9
- 4-aminobutanoate degradation V: 16, 14
- TCA cycle V (2-oxoglutarate synthase): 16, 2
- L-tryptophan degradation IV (via indole-3-lactate): 16, 5
- purine ribonucleosides degradation: 16, 7
- alpha-tomatine degradation: 15, 9
- UTP and CTP de novo biosynthesis: 15, 3
- CMP phosphorylation: 15, 3
- adenine and adenosine salvage I: 15, 5
- gallate degradation III (anaerobic): 15, 16
- L-glutamate degradation XI (reductive Stickland reaction): 15, 14
- TCA cycle IV (2-oxoglutarate decarboxylase): 15, 3
- TCA cycle VII (acetate-producers): 15, 4
- succinate fermentation to butanoate: 15, 15
- peptidoglycan recycling II: 14, 1
- purine nucleobases degradation II (anaerobic): 14, 15
- PEPTIDOGLYCANSYN-PWY2: 14, 13
- partial TCA cycle (obligate autotrophs): 14, 2
- TCA cycle VI (Helicobacter): 14, 2
- sucrose degradation II (sucrose synthase): 14, 6
- L-phenylalanine degradation II (anaerobic): 14, 6
- starch biosynthesis: 14, 7
- methylerythritol phosphate pathway I: 14, 9
- methylerythritol phosphate pathway II: 14, 9
- reductive glycine pathway of autotrophic CO2 fixation: 13, 15
- L-tyrosine degradation IV (to 4-methylphenol): 13, 6
- L-tyrosine degradation I: 13, 6
- reductive TCA cycle II: 13, 7
- Calvin-Benson-Bassham cycle: 13, 10
- N10-formyl-tetrahydrofolate biosynthesis: 13, 13
- xanthine and xanthosine salvage: 13, 6
- adenine and adenosine salvage V: 13, 4
- purine deoxyribonucleosides degradation I: 13, 4
- fatty acid biosynthesis initiation I: 13, 9
- UDP-N-acetylmuramoyl-pentapeptide biosynthesis II (lysine-containing): 12, 11
- L-tyrosine degradation II: 12, 4
- 4-hydroxyphenylpyruvate biosynthesis: 12, 4
- L-tyrosine biosynthesis I: 12, 4
- sucrose degradation IV (sucrose phosphorylase): 12, 4
- LWP-GS: 12, 7
- pyruvate decarboxylation to acetyl CoA: 11, 7
- 3-hydroxypropanoate cycle: 11, 9
- L-arginine biosynthesis I (via L-ornithine): 11, 12
- L-phenylalanine biosynthesis I: 11, 4
- L-lysine degradation V: 11, 14
- UMP biosynthesis II: 11, 9
- uracil degradation I (reductive): 11, 4
- thymine degradation: 11, 4
- folate transformations I: 11, 7
- L-leucine biosynthesis: 11, 5
- L-histidine biosynthesis: 11, 12
- L-leucine degradation I: 11, 8
- mandelate degradation I: 11, 2
- 2,5-xylenol and 3,5-xylenol degradation: 11, 7
- salinosporamide A biosynthesis: 11, 3
- fluoroacetate and fluorothreonine biosynthesis: 11, 3
- pyruvate fermentation to (R)-acetoin I: 10, 5
- flavin biosynthesis I (bacteria and plants): 10, 5
- adenine salvage: 10, 4
- glycine cleavage: 10, 6
- (S)-lactate fermentation to propanoate, acetate and hydrogen: 10, 13
- L-arginine biosynthesis II (acetyl cycle): 10, 11
- L-arginine biosynthesis III (via N-acetyl-L-citrulline): 10, 11
- UDP-N-acetylmuramoyl-pentapeptide biosynthesis I (meso-diaminopimelate containing): 10, 11
- L-lysine biosynthesis V: 10, 8
- TCA cycle VIII (Chlamydia): 10, 7
- indole-3-acetate biosynthesis VI (bacteria): 10, 5
- L-lysine biosynthesis II: 10, 16
- formaldehyde assimilation I (serine pathway): 10, 6
- tetrahydrofolate biosynthesis: 10, 10
- glycogen biosynthesis I (from ADP-D-Glucose): 10, 6
- glycogen biosynthesis III (from alpha-maltose 1-phosphate): 10, 6
- m-cresol degradation: 10, 6
- pyrimidine deoxyribonucleosides degradation: 10, 3
- cob(II)yrinate a,c-diamide biosynthesis I (early cobalt insertion): 10, 5
- di-trans,poly-cis-undecaprenyl phosphate biosynthesis: 10, 3
- peptidoglycan maturation (meso-diaminopimelate containing): 10, 3
- reductive acetyl coenzyme A pathway I (homoacetogenic bacteria): 9, 6
- L-threonine degradation I: 9, 10
- UDP-N-acetyl-D-glucosamine biosynthesis I: 9, 4
- L-lysine degradation X: 9, 7
- propanoyl-CoA degradation II: 9, 6
- photorespiration II: 9, 7
- L-leucine degradation IV (Stickland reaction): 9, 5
- LNT-DEGRADATION: 9, 13
- 1,3-dimethylbenzene degradation to 3-methylbenzoate: 9, 6
- 1,4-dimethylbenzene degradation to 4-methylbenzoate: 9, 6
- pyruvate fermentation to (S)-acetoin: 8, 5
- chitin degradation II (Vibrio): 8, 0
- chitin degradation III (Serratia): 8, 0
- EXC-STARCH-N27: 8, 9
- NAD de novo biosynthesis I (from aspartate): 8, 4
- D-galactose degradation I (Leloir pathway): 8, 4
- L-glutamate degradation II: 8, 5
- L-lysine biosynthesis I: 8, 11
- L-lysine degradation I: 8, 6
- UMP biosynthesis I: 8, 8
- UMP biosynthesis III: 8, 9
- UDP-N-acetylmuramoyl-pentapeptide biosynthesis III (meso-diaminopimelate containing): 8, 7
- ethylene glycol biosynthesis (engineered): 8, 6
- pentose phosphate pathway (non-oxidative branch) II: 8, 7
- GDP-mannose biosynthesis: 8, 5
- glucosylglycerol biosynthesis: 8, 5
- 3-chlorotoluene degradation II: 8, 6
- toluene degradation to benzoate: 8, 6
- 4-coumarate degradation (anaerobic): 8, 2
- 4-coumarate degradation (aerobic): 8, 2
- trans-caffeate degradation (aerobic): 8, 2
- indole-3-acetate biosynthesis V (bacteria and fungi): 8, 1
- crotonyl-CoA/ethylmalonyl-CoA/hydroxybutyryl-CoA cycle (engineered): 8, 6
- pyruvate fermentation to (R)-acetoin II: 7, 3
- NAD salvage pathway I (PNC VI cycle): 7, 5
- NAD phosphorylation and dephosphorylation: 7, 3
- glyoxylate assimilation: 7, 9
- lactate fermentation to acetate, CO2 and hydrogen (Desulfovibrionales): 7, 11
- 2-oxoisovalerate decarboxylation to isobutanoyl-CoA: 7, 6
- 2-oxoglutarate decarboxylation to succinyl-CoA: 7, 6
- L-isoleucine biosynthesis V: 7, 4
- cis-genanyl-CoA degradation: 7, 5
- coenzyme B biosynthesis: 7, 2
- UDP-alpha-D-glucose biosynthesis I: 7, 5
- D-xylose degradation I: 7, 2
- L-aspartate degradation I: 7, 4
- L-aspartate biosynthesis: 7, 4
- sulfolactate degradation III: 7, 4
- (R)-cysteate degradation: 7, 4
- L-lysine biosynthesis VI: 7, 10
- THRBIOSYN-GS: 7, 7
- 1,5-anhydrofructose degradation: 7, 3
- L-cysteine degradation II: 7, 8
- S-(6-hydroxy-4-methylhexan-4-yl)-L-cysteinylglycine degradation: 7, 8
- folate polyglutamylation: 7, 4
- glyoxylate cycle: 7, 1
- QUERCETIN-ANAERO-DEG: 7, 1
- cob(II)yrinate a,c-diamide biosynthesis II (late cobalt incorporation): 7, 3
- (aminomethyl)phosphonate degradation: 6, 4
- glyphosate degradation III: 6, 4
- glycolate and glyoxylate degradation I: 6, 4
- NAD salvage pathway II (PNC IV cycle): 6, 5
- S-adenosyl-L-methionine salvage I: 6, 3
- PWY-6151-GS: 6, 3
- adenine and adenosine salvage II: 6, 3
- 2'-deoxy-alpha-D-ribose 1-phosphate degradation: 6, 6
- L-asparagine biosynthesis III (tRNA-dependent): 6, 2
- L-ornithine biosynthesis I: 6, 6
- purine nucleobases degradation I (anaerobic): 6, 11
- incomplete reductive TCA cycle: 6, 5
- L-alanine degradation I: 6, 10
- ansatrienin biosynthesis: 6, 10
- PWY-8072: 6, 10
- 6-hydroxymethyl-dihydropterin diphosphate biosynthesis I: 6, 1
- L-lysine biosynthesis III: 6, 9
- L-ornithine degradation II (Stickland reaction): 6, 11
- vancomycin resistance II: 6, 10
- L-cysteine biosynthesis I: 6, 5
- L-cysteine biosynthesis III (from L-homocysteine): 6, 8
- putrescine degradation I: 6, 6
- beta-alanine biosynthesis II: 6, 5
- biotin-carboxyl carrier protein assembly: 6, 5
- IMPSYN-HIGH-HCO3: 6, 5
- inosine-5'-phosphate biosynthesis I: 6, 5
- N-acetylneuraminate and N-acetylmannosamine degradation II: 6, 2
- phosphopantothenate biosynthesis I: 6, 3
- PWY-8187: 6, 3
- D-phenylglycine degradation: 6, 2
- ethylene glycol degradation: 6, 4
- coumarins biosynthesis (engineered): 6, 1
- chorismate biosynthesis from 3-dehydroquinate: 6, 5
- thiamine salvage IV (yeast): 6, 6
- pinoresinol degradation: 6, 1
- adenosylcobalamin biosynthesis from adenosylcobinamide-GDP I: 6, 2
- adeninyl adenosylcobamide biosynthesis from adenosylcobinamide-GDP: 6, 2
- 2-methyladeninyl adenosylcobamide biosynthesis from adenosylcobinamide-GDP: 6, 2
- 5-methoxy-6-methylbenzimidazolyl adenosylcobamide biosynthesis from adenosylcobinamide-GDP: 6, 2
- 5-methoxybenzimidazolyl adenosylcobamide biosynthesis from adenosylcobinamide-GDP: 6, 2
- 5-methylbenzimidazolyl adenosylcobamide biosynthesis from adenosylcobinamide-GDP: 6, 2
- 5-hydroxybenzimidazolyl adenosylcobamide biosynthesis from adenosylcobinamide-GDP: 6, 2
- benzimidazolyl adenosylcobamide biosynthesis from adenosylcobinamide-GDP: 6, 2
- acyl-[acyl-carrier protein] thioesterase pathway: 6, 2
- palmitoleate biosynthesis II (plants and bacteria): 6, 2
- bacterial bioluminescence: 6, 2
- mycobacterial sulfolipid biosynthesis: 6, 2
- superoxide radicals degradation: 5, 3
- UTP and CTP dephosphorylation II: 5, 7
- phosphate acquisition: 5, 3
- adenosine ribonucleotides de novo biosynthesis: 5, 3
- NAD de novo biosynthesis IV (anaerobic): 5, 3
- NAD de novo biosynthesis III: 5, 3
- urea cycle: 5, 7
- reductive monocarboxylic acid cycle: 5, 8
- protocatechuate degradation I (meta-cleavage pathway): 5, 6
- ammonia assimilation cycle III: 5, 4
- L-glutamate biosynthesis I: 5, 4
- glutaminyl-tRNAgln biosynthesis via transamidation: 5, 2
- PWY-8086-GS: 5, 4
- erythro-tetrahydrobiopterin biosynthesis I: 5, 1
- preQ0 biosynthesis: 5, 1
- threo-tetrahydrobiopterin biosynthesis: 5, 1
- 6-hydroxymethyl-dihydropterin diphosphate biosynthesis IV (Plasmodium): 5, 1
- tetrahydromonapterin biosynthesis: 5, 1
- toxoflavin biosynthesis: 5, 2
- ARGSYN-SUCC-PWY: 5, 7
- L-arginine biosynthesis IV (archaebacteria): 5, 7
- staphyloferrin A biosynthesis: 5, 10
- staphylopine biosynthesis: 5, 10
- PWY-8140: 5, 10
- L-cysteine biosynthesis VII (from S-sulfo-L-cysteine): 5, 3
- L-methionine degradation II: 5, 7
- 4-aminobutanoate degradation III: 5, 2
- D-xylose degradation IV: 5, 3
- erythritol biosynthesis I: 5, 4
- D-sorbitol degradation I: 5, 4
- chitin derivatives degradation: 5, 4
- pyruvate fermentation to propanoate II (acrylate pathway): 5, 11
- dTDP-L-rhamnose biosynthesis: 5, 3
- streptomycin biosynthesis: 5, 3
- CDP-6-deoxy-D-gulose biosynthesis: 5, 3
- diethylphosphate degradation: 5, 3
- Entner-Doudoroff shunt: 5, 5
- sedoheptulose bisphosphate bypass: 5, 5
- N-acetyl-D-galactosamine degradation: 5, 8
- D-galactosamine and N-acetyl-D-galactosamine degradation: 5, 8
- 5-aminoimidazole ribonucleotide biosynthesis I: 5, 4
- PHLOROGLUCINOL-DEG-PWY: 5, 2
- trans-3-hydroxy-L-proline degradation: 5, 1
- L-arginine degradation VI (arginase 2 pathway): 5, 2
- L-proline biosynthesis I: 5, 2
- 4-nitrotoluene degradation I: 5, 4
- p-cymene degradation to p-cumate: 5, 4
- (-)-dehydrodiconiferyl alcohol degradation: 5, 4
- N-acetylneuraminate and N-acetylmannosamine degradation I: 5, 2
- quinate degradation II: 5, 3
- pyrimidine ribonucleosides degradation: 5, 3
- inulin degradation: 5, 1
- thiazole component of thiamine diphosphate biosynthesis I: 5, 6
- THIAZOLE-SYN-GS1: 5, 6
- cyclopropane fatty acid (CFA) biosynthesis: 5, 1
- PWY2: 4, 2
- tetrapyrrole biosynthesis I (from glutamate): 4, 4
- poly(ribitol phosphate) wall teichoic acid biosynthesis I (B. subtilis): 4, 8
- poly(ribitol phosphate) wall teichoic acid biosynthesis II (S. aureus): 4, 8
- poly(3-O-beta-D-glucopyranosyl-N-acetylgalactosamine 1-phosphate) wall teichoic acid biosynthesis: 4, 8
- poly(glycerol phosphate) wall teichoic acid biosynthesis: 4, 8
- NAD biosynthesis from 2-amino-3-carboxymuconate semialdehyde: 4, 2
- S-adenosyl-L-methionine cycle II: 4, 2
- pyruvate fermentation to acetate II: 4, 7
- L-carnitine degradation III: 4, 5
- methylgallate degradation: 4, 5
- glycine betaine degradation I: 4, 3
- glycine betaine degradation III: 4, 3
- 2-aminoethylphosphonate degradation I: 4, 3
- L-threonine degradation IV: 4, 3
- 2-deoxy-D-ribose degradation I: 4, 3
- L-asparagine degradation I: 4, 1
- L-glutamine degradation I: 4, 1
- itaconate degradation: 4, 0
- L-homoserine biosynthesis: 4, 5
- dimethyl sulfide biosynthesis from methionine: 4, 7
- myo-inositol degradation I: 4, 4
- acrylate degradation: 4, 3
- N-acetylglucosamine degradation I: 4, 4
- sucrose biosynthesis III: 4, 1
- formaldehyde oxidation I: 4, 1
- putrescine degradation IV: 4, 6
- D-galacturonate degradation I: 4, 6
- 4-deoxy-L-threo-hex-4-enopyranuronate degradation: 4, 4
- 3,6-anhydro-alpha-L-galactopyranose degradation: 4, 4
- galactitol degradation: 4, 8
- lactose and galactose degradation I: 4, 13
- 5-aminoimidazole ribonucleotide biosynthesis II: 4, 3
- L-valine degradation III (oxidative Stickland reaction): 4, 4
- PWY-8184: 4, 4
- L-leucine degradation V (oxidative Stickland reaction): 4, 4
- mono-trans, poly-cis decaprenyl phosphate biosynthesis: 4, 2
- bisabolene biosynthesis (engineered): 4, 1
- 4-hydroxymandelate degradation: 4, 2
- D-arabinose degradation I: 4, 3
- maltose degradation: 4, 4
- tetrahydrofolate biosynthesis II: 4, 2
- FUCDEGRA-NP: 4, 3
- L-lactaldehyde degradation (anaerobic): 4, 3
- trehalose degradation III: 4, 3
- kojibiose degradation: 4, 4
- 4-nitrophenol degradation I: 4, 1
- 4-hydroxyacetophenone degradation: 4, 1
- phenyl adenosylcobamide biosynthesis from adenosylcobinamide-GDP: 4, 1
- 4-methylphenyl adenosylcobamide biosynthesis from adenosylcobinamide-GDP: 4, 1
- adenosylcobalamin biosynthesis from adenosylcobinamide-GDP II: 4, 1
- thiazole component of thiamine diphosphate biosynthesis II: 4, 5
- BAI-PWY: 4, 1
- tetrapyrrole biosynthesis II (from glycine): 3, 3
- oleandomycin activation/inactivation: 3, 18